Methionine and cysteine metabolism in Escherichia coli KTE4
Subsystem of AGORA2 Escherichia coli KTE4, a genome-scale metabolic model of Escherichia coli KTE4, version 2.01. It holds 30 reactions and 42 genes.

reaction | equation | compartment | EC | gene rule | PMID
HSST: homoserine O-succinyltransferase | L-homoserine + Succinyl-CoA -> CoA + O-Succinyl-L-homoserine | cytosol | 2.3.1.46 | 1169325.3.4582.peg | -
SHSL1r: O-succinylhomoserine lyase reversible | L-cysteine + O-Succinyl-L-homoserine <-> L-cystathionine + H+ + Succinate | cytosol | 4.2.99.9 | WCC_RS02330 or WP_000197200.1 | -
CYSTL: cystathionine b-lyase | L-cystathionine + H2O -> L-homocysteine + Ammonium + Pyruvate | cytosol | 4.4.1.8 | 1169325.3.3529_18.peg | -
AHC: Adenosylhomocysteinase | S-Adenosyl-L-homocysteine + H2O <-> Adenosine + L-homocysteine | cytosol | 3.3.1.1 | WCC_RS02870 | -
CYSTS: Cystathionine Beta-Synthase | L-homocysteine + L-serine -> L-cystathionine + H2O | cytosol | 4.2.1.22 | 1169325.3.2807_5.peg or 1169325.3.2813_5.peg | -
METS: Methionine Synthase | 5-Methyltetrahydrofolate + L-homocysteine -> H+ + L-methionine + 5,6,7,8-Tetrahydrofolate | cytosol | 2.1.1.13 | 1169325.3.4587.peg | -
METAT: Methionine Adenosyltransferase | ATP + H2O + L-methionine -> S-Adenosyl-L-methionine + phosphate + Diphosphate | cytosol | 2.5.1.6 | WCC_RS01055 or WCC_RS07940 | -
5MTHCYST: Methyltransferase | 5 Methyltetrahydropteroyltri L glutamate + S-Adenosyl-L-homocysteine + H+ <-> S-Adenosyl-L-methionine + Tetrahydropteroyltri L glutamate | cytosol | 2.1.1.- | WCC_RS02935 or WP_000153955.1 | -
AMETCMT: S-adenosyl-L-methionine:(S)-coclaurine-N-methyltransferase | S-Adenosyl-L-methionine + (S)-Coclaurine <-> S-Adenosyl-L-homocysteine + H+ + (S)-N-Methylcoclaurine | cytosol | - | WCC_RS14745 or WP_001286588.1 | -
AHCYSNS_r: S-adenosylhomocysteine nucleosidase reversible | S-Adenosyl-L-homocysteine + H2O <-> Adenine + S-Ribosyl-L-homocysteine | cytosol | 3.2.2.9 | WCC_RS21350 and WCC_RS21350 | -
RHCCE: S-ribosylhomocysteine cleavage enzyme | S-Ribosyl-L-homocysteine -> 4,5-dihydroxy-2,3-pentanedione + L-homocysteine | cytosol | 4.4.1.21 | WP_001130211.1 or WCC_RS09310 | -
MTHPTGHM: 5 methyltetrahydropteroyltriglutamate homocysteine S methyltransferase | 5 Methyltetrahydropteroyltri L glutamate + L-homocysteine -> L-methionine + Tetrahydropteroyltri L glutamate | cytosol | 2.1.1.14 | 1169325.3.4378_18.peg | -
METGL: methionine g lyase | H2O + L-methionine -> 2-Oxobutanoate + Methanethiol + Ammonium | cytosol | 4.4.1.11 | WCC_RS12990 | -
SHSL4r: O-succinylhomoserine lyase (elimination), reversible | H2O + O-Succinyl-L-homoserine <-> 2-Oxobutanoate + H+ + Ammonium + Succinate | cytosol | 4.2.99.9 | WP_000197200.1 or WCC_RS02330 | -
METML: L-methionine methanethiol-lyase | L-methionine <-> 2-Aminobut-2-enoate + Methanethiol | cytosol | - | WCC_RS12990 | -
METSOXR1r: L-methionine-S-oxide reductase, reversible | L-Methionine Sulfoxide + Reduced thioredoxin <-> H2O + L-methionine + Oxidized thioredoxin | cytosol | 1.8.4.13, 1.8.4.14 | WCC_RS00385 | -
CYSS3r: cysteine synthase (Thiosulfate) | O-Acetyl-L-serine + Reduced thioredoxin + thiosulfate(2-) <-> Acetate + L-cysteine + H+ + Sulfite + Oxidized thioredoxin | cytosol | 2.5.1.47 | WCC_RS10415 | -
CYSDS: Cysteine Desulfhydrase | L-cysteine + H2O -> Hydrogen sulfide + Ammonium + Pyruvate | cytosol | 4.4.1.1 | WP_000763935.1 or WCC_RS07000 | -
CYSS: cysteine synthase | O-Acetyl-L-serine + Hydrogen sulfide -> Acetate + L-cysteine + H+ | cytosol | 2.5.1.47 | 1169325.3.2807_5.peg or 1169325.3.2813_5.peg | -
CYSTA: Cysteine Transaminase | 2-Oxoglutarate + L-cysteine <-> L-glutamate + 3-mercaptopyruvate | cytosol | 2.6.1.1, 2.6.1.3 | WP_000612051.1 | -
UNK3: 2-keto-4-methylthiobutyrate transamination | 2-keto-4-methylthiobutyrate + L-glutamate -> 2-Oxoglutarate + L-methionine | cytosol | 2.6.1.5, 2.6.1.57 | WCC_RS19405 | -
HMR_6515: 3-Mercaptopyruvate:Cyanide Sulfurtransferase | 3-mercaptopyruvate + Sulfite -> Pyruvate + thiosulfate(2-) | cytosol | 2.8.1.2 | WCC_RS18640 or WP_000951218.1 | -
SLBSL: 3-sulfolactate bisulfite-lyase | 3-Sulfolactate <-> H+ + Pyruvate + Sulfite | cytosol | - | WP_001237802.1 or WCC_RS14245 | -
MCLOR: 3-Mercaptolactate:NAD+ Oxidoreductase | 3-Mercaptolactate + NAD+ <-> H+ + 3-mercaptopyruvate + NADH | cytosol | 1.1.1.27 | WCC_RS04025 | -
MCPST: 3-Mercaptopyruvate Sulfurtransferase | hydrogen cyanide + 3-mercaptopyruvate -> H+ + Pyruvate + thiocyanate | cytosol | 2.8.1.2 | WCC_RS18640 or WP_000951218.1 | -
METB1: O-Acetyl-L-homoserine succinate-lyase (adding cysteine) | O-Acetyl-L-homoserine + L-cysteine -> Acetate + L-cystathionine + H+ | cytosol | 2.5.1.48 | 1169325.3.4507.peg | -
AMTH3A3CPT: S-adenosyl-L-methionine:S-adenosyl-L-methionine 3-amino-3-carboxypropyltransferase | 3 S-Adenosyl-L-methionine <-> 3 5-Methylthioadenosine + 4 H+ + Nicotianamine | cytosol | - | WCC_RS10415 | -
RE3009C | Phosphoadenosine phosphosulfate + Reduced thioredoxin -> 2 H+ + adenosine 3,5-bismonophosphate(4-) + Sulfite + Oxidized thioredoxin | cytosol | - | (unknown gene and WCC_RS08895) or (WP_000526507.1 or WP_000213028.1 or WP_001513701.1) | -
SERATi: Serine acetyltransferase (EC 2.3.1.30) | Acetyl-CoA + L-serine -> O-Acetyl-L-serine + CoA | cytosol | 2.3.1.30 | 1169325.3.4160_1.peg or 1169325.3.662_4.peg | -
r0060: L-Serine Ammonia-Lyase Ec:4.3.1.17 | L-serine -> Ammonium + Pyruvate | cytosol | 4.3.1.17 | WP_000624295.1 or WP_000622122.1 or ((WCC_RS08710 or WCC_RS13490 or WCC_RS06445) and (WCC_RS06445 or WCC_RS13490 or WCC_RS08710)) | -